Pathway: Microbial metabolism in diverse environments - Streptomyces coelicolor (part 1 of 3)
KEGG pathway sco01120
Organism: Streptomyces coelicolor (Prokaryotes > Bacteria > Actinomycetota > Streptomyces)
Projected from a reference pathway through KEGG orthologs, so not all of it need apply to this organism.
Class: Pathway map

## Pentose phosphate pathway (Pentose phosphate cycle) (module M00004, complete in this genome)
(1) beta-D-Glucose 6-phosphate <=> D-Glucono-1,5-lactone 6-phosphate. beta-D-Glucose 6-phosphate + NADP+ <=> D-Glucono-1,5-lactone 6-phosphate + NADPH + H+ (R02736, EC 1.1.1.363, 1.1.1.49). Catalysed by glucose-6-phosphate 1-dehydrogenase: zwf2 (SCO1937), zwf (SCO6661). Alternatively: beta-D-Glucose 6-phosphate + NAD+ <=> D-Glucono-1,5-lactone 6-phosphate + NADH + H+ (R10907, EC 1.1.1.363). Catalysed by glucose-6-phosphate 1-dehydrogenase: zwf2, zwf.
(2) D-Glucono-1,5-lactone 6-phosphate <=> 6-Phospho-D-gluconate. D-Glucono-1,5-lactone 6-phosphate + H2O <=> 6-Phospho-D-gluconate (R02035, EC 3.1.1.31). Catalysed by 6-phosphogluconolactonase: SCC22.21 (SCO1939); 6-phosphogluconolactonase: SCF43.09 (SCO0798).
(3) 6-Phospho-D-gluconate <=> D-Ribulose 5-phosphate. 6-Phospho-D-gluconate + NADP+ <=> D-Ribulose 5-phosphate + CO2 + NADPH + H+ (R01528, EC 1.1.1.44). Catalysed by 6-phosphogluconate dehydrogenase: zwf3 (SCO0975), SCH18.14c (SCO3877), SC5A7.08c (SCO6658). Alternatively: 6-Phospho-D-gluconate + NAD+ <=> D-Ribulose 5-phosphate + CO2 + NADH + H+ (R10221, EC 1.1.1.343). Catalysed by 6-phosphogluconate dehydrogenase: zwf3, SCH18.14c, SC5A7.08c.
(4) D-Ribulose 5-phosphate <=> D-Xylulose 5-phosphate (R01529, EC 5.1.3.1). Catalysed by ribulose-phosphate 3-epimerase: SCL6.21c (SCO1464).
(5) From the product of step 3: D-Ribulose 5-phosphate <=> D-Ribose 5-phosphate. D-Ribose 5-phosphate <=> D-Ribulose 5-phosphate (R01056, EC 5.3.1.6). Catalysed by ribose 5-phosphate isomerase B: SCF55.03c (SCO0579), 2SCG58.24c (SCO1224), SC8E4.02c (SCO2627).
(6) D-Ribose 5-phosphate + D-Xylulose 5-phosphate <=> Sedoheptulose 7-phosphate + D-Glyceraldehyde 3-phosphate. Sedoheptulose 7-phosphate + D-Glyceraldehyde 3-phosphate <=> D-Ribose 5-phosphate + D-Xylulose 5-phosphate (R01641, EC 2.2.1.1). Catalysed by transketolase: tktA1 (SCO1935), tktA2 (SCO6497), tktB (SCO6663).
(7) Sedoheptulose 7-phosphate + D-Glyceraldehyde 3-phosphate <=> D-Erythrose 4-phosphate + D-Fructose 6-phosphate (R08575, EC 2.2.1.2). Catalysed by transaldolase: tal2 (SCO1936), tal1 (SCO6662).
(8) D-Erythrose 4-phosphate + D-Xylulose 5-phosphate <=> D-Fructose 6-phosphate + D-Glyceraldehyde 3-phosphate. D-Fructose 6-phosphate + D-Glyceraldehyde 3-phosphate <=> D-Erythrose 4-phosphate + D-Xylulose 5-phosphate (R01067, EC 2.2.1.1). Catalysed by transketolase: tktA1, tktA2, tktB.
(9) D-Fructose 6-phosphate <=> alpha-D-Glucose 6-phosphate. alpha-D-Glucose 6-phosphate <=> D-Fructose 6-phosphate (R13199, EC 5.3.1.9). Catalysed by glucose-6-phosphate isomerase: SCC54.02c (SCO1942), SC5A7.09c (SCO6659).
(10) alpha-D-Glucose 6-phosphate <=> beta-D-Glucose 6-phosphate (R02739, EC 5.3.1.9). Catalysed by glucose-6-phosphate isomerase: SCC54.02c, SC5A7.09c.

## Ectoine biosynthesis, aspartate => ectoine (module M00033, complete in this genome)
(1) L-Aspartate <=> 4-Phospho-L-aspartate. ATP + L-Aspartate <=> ADP + 4-Phospho-L-aspartate (R00480, EC 2.7.2.4). Catalysed by aspartate kinase: SC66T3.26c (SCO3615).
(2) 4-Phospho-L-aspartate <=> L-Aspartate 4-semialdehyde. L-Aspartate 4-semialdehyde + Orthophosphate + NADP+ <=> 4-Phospho-L-aspartate + NADPH + H+ (R02291, EC 1.2.1.11). Catalysed by aspartate-semialdehyde dehydrogenase: SC8E4A.10 (SCO2640), SC66T3.25c (SCO3614).
(3) L-Aspartate 4-semialdehyde <=> L-2,4-Diaminobutanoate. L-Glutamate + L-Aspartate 4-semialdehyde <=> 2-Oxoglutarate + L-2,4-Diaminobutanoate (R06977, EC 2.6.1.76). Catalysed by diaminobutyrate-2-oxoglutarate transaminase: SCI39.12 (SCO1865), SC4H2.20 (SCO5799).
(4) L-2,4-Diaminobutanoate <=> N(gamma)-Acetyldiaminobutyrate. L-2,4-Diaminobutanoate + Acetyl-CoA <=> N(gamma)-Acetyldiaminobutyrate + CoA (R06978, EC 2.3.1.178). Catalysed by L-2,4-diaminobutyric acid acetyltransferase: SCI39.11 (SCO1864).
(5) N(gamma)-Acetyldiaminobutyrate <=> Ectoine. N(gamma)-Acetyldiaminobutyrate <=> H2O + Ectoine (R06979, EC 4.2.1.108). Catalysed by L-ectoine synthase: SCI39.13 (SCO1866).

## Assimilatory sulfate reduction, sulfate => H2S (module M00176, complete in this genome)
(1) Sulfate <=> Adenylyl sulfate. ATP + Sulfate <=> Diphosphate + Adenylyl sulfate (R00529, EC 2.7.7.4). Catalysed by sulfate adenylyltransferase subunit 1: SCBAC1A6.21c (SCO6097); sulfate adenylyltransferase subunit 2: SCBAC1A6.22c (SCO6098).
(2) Adenylyl sulfate <=> 3'-Phosphoadenylyl sulfate. ATP + Adenylyl sulfate <=> ADP + 3'-Phosphoadenylyl sulfate (R00509, EC 2.7.1.25). Catalysed by adenylylsulfate kinase: SCBAC1A6.23c (SCO6099).
(3) 3'-Phosphoadenylyl sulfate <=> Sulfite. Thioredoxin + 3'-Phosphoadenylyl sulfate <=> Thioredoxin disulfide + Sulfite + Adenosine 3',5'-bisphosphate (R02021, EC 1.8.4.8). Catalysed by phosphoadenosine phosphosulfate reductase: SCBAC1A6.24c (SCO6100).
(4) Sulfite <=> Hydrogen sulfide. Hydrogen sulfide + 6 Oxidized ferredoxin + 3 H2O <=> Sulfite + 6 Reduced ferredoxin + 6 H+ (R00859, EC 1.8.7.1). Catalysed by sulfite reductase (ferredoxin): SCBAC1A6.26c (SCO6102).

## Dissimilatory nitrate reduction, nitrate => ammonia (module M00530, complete in this genome)
(1) Nitrate <=> Nitrite. Nitrite + Acceptor + H2O <=> Nitrate + Reduced acceptor (R00798, EC 1.7.99.-). Catalysed by assimilatory nitrate reductase electron transfer subunit: SC7A8.25 (SCO2486); nitrate reductase / nitrite oxidoreductase, alpha subunit: narG2 (SCO0216), narG3 (SCO4947), narG (SCO6535); nitrate reductase / nitrite oxidoreductase, beta subunit: narH2 (SCO0217), narH3 (SCO4948), narH (SCO6534); assimilatory nitrate reductase catalytic subunit: SC7A8.12 (SCO2473); nitrate reductase gamma subunit: narI2 (SCO0219), narI3 (SCO4950), narI (SCO6532). Alternatively: Nitrate + Hydroquinone <=> Nitrite + Quinone + H2O (R09497, EC 1.7.5.1). Catalysed by nitrate reductase / nitrite oxidoreductase, alpha subunit: narG2, narG3, narG; nitrate reductase / nitrite oxidoreductase, beta subunit: narH2, narH3, narH; nitrate reductase gamma subunit: narI2, narI3, narI.
(2) Nitrite <=> Ammonia. Ammonia + 3 NAD+ + 2 H2O <=> Nitrite + 3 NADH + 3 H+ (R00787, EC 1.7.1.15). Catalysed by nitrite reductase (NADH) large subunit: SC7A8.26 (SCO2487); nitrite reductase (NADH) small subunit: SC7A8.27 (SCO2488).

## Phosphate acetyltransferase-acetate kinase pathway, acetyl-CoA => acetate (module M00579, complete in this genome)
(1) Acetyl-CoA <=> Acetyl phosphate. Acetyl-CoA + Orthophosphate <=> CoA + Acetyl phosphate (R00230, EC 2.3.1.8). Catalysed by phosphate acetyltransferase: SC8F4.29c (SCO5425).
(2) Acetyl phosphate <=> Acetate. ATP + Acetate <=> ADP + Acetyl phosphate (R00315, EC 2.7.2.1). Catalysed by acetate kinase: SC8F4.28c (SCO5424).

## CAM (Crassulacean acid metabolism), dark (module M00168, complete in this genome)
(1) Phosphoenolpyruvate + CO2 <=> Oxaloacetate. Orthophosphate + Oxaloacetate <=> H2O + Phosphoenolpyruvate + CO2 (R00345, EC 4.1.1.31). Catalysed by phosphoenolpyruvate carboxylase: SCE66.06c (SCO3127).
(2) Oxaloacetate <=> (S)-Malate. (S)-Malate + NAD+ <=> Oxaloacetate + NADH + H+ (R00342, EC 1.1.1.37). Catalysed by malate dehydrogenase: SC2A6.12 (SCO4827).

## Reductive citrate cycle (Arnon-Buchanan cycle) (module M00173, partly present)
(1) Acetyl-CoA <=> Pyruvate. 2 Reduced ferredoxin + Acetyl-CoA + CO2 + 2 H+ <=> 2 Oxidized ferredoxin + Pyruvate + CoA (R01196, EC 1.2.7.11). Catalysed by 2-oxoglutarate/2-oxoacid ferredoxin oxidoreductase subunit alpha: SCD20.13c (SCO4595), SCAH10.35c (SCO6270); 2-oxoglutarate/2-oxoacid ferredoxin oxidoreductase subunit beta: SCD20.12c (SCO4594), SCAH10.34c (SCO6269).
(2) Pyruvate <=> Phosphoenolpyruvate. ATP + Pyruvate + Orthophosphate <=> AMP + Phosphoenolpyruvate + Diphosphate (R00206, EC 2.7.9.1). Catalysed by pyruvate, orthophosphate dikinase: SCJ12.20 (SCO0208), SC7A8.33c (SCO2494).
(3) Phosphoenolpyruvate <=> Oxaloacetate. Reaction R00345 (SCE66.06c), as in step 1 of module M00168.
  Alternative to steps 2-3: Pyruvate <=> Oxaloacetate. ATP + Pyruvate + HCO3- <=> ADP + Orthophosphate + Oxaloacetate (R00344, EC 6.4.1.1). Catalysed by pyruvate carboxylase: SCF11.26c (SCO0546).
(4) Oxaloacetate <=> (S)-Malate. Reaction R00342 (SC2A6.12), as in step 2 of module M00168.
(5) (S)-Malate <=> Fumarate. (S)-Malate <=> Fumarate + H2O (R01082, EC 4.2.1.2). Catalysed by fumarate hydratase, class I: SCK7.17c (SCO5044); fumarate hydratase, class II: SCK7.15c (SCO5042).
(6) Fumarate <=> Succinate. Quinone + Succinate <=> Hydroquinone + Fumarate (R02164, EC 1.3.5.1). Catalysed by succinate dehydrogenase flavoprotein subunit: SCM10.11c (SCO0923), SC5G8.24c (SCO4856), shdA2 (SCO5107), SC4B10.10c (SCO7109); succinate dehydrogenase iron-sulfur subunit: SCM10.10c (SCO0922), SC5G8.23c (SCO4855), shdB2 (SCO5106); succinate dehydrogenase cytochrome b subunit: SCM10.12c (SCO0924), SC5G8.26c (SCO4858); succinate dehydrogenase membrane anchor subunit: SC5G8.25c (SCO4857).
(7) Succinate <=> Succinyl-CoA. ATP + Succinate + CoA <=> ADP + Orthophosphate + Succinyl-CoA (R00405, EC 6.2.1.5). Catalysed by succinyl-CoA synthetase alpha subunit: sucD (SCO4809), SCO6586; succinyl-CoA synthetase beta subunit: sucC (SCO4808), SCO6585.
(8) Succinyl-CoA <=> 2-Oxoglutarate. 2 Reduced ferredoxin + Succinyl-CoA + CO2 + 2 H+ <=> 2 Oxidized ferredoxin + 2-Oxoglutarate + CoA (R01197, EC 1.2.7.11, 1.2.7.3). Catalysed by 2-oxoglutarate/2-oxoacid ferredoxin oxidoreductase subunit alpha: SCD20.13c, SCAH10.35c; 2-oxoglutarate/2-oxoacid ferredoxin oxidoreductase subunit beta: SCD20.12c, SCAH10.34c.
(9) 2-Oxoglutarate <=> Isocitrate. Isocitrate + NADP+ <=> 2-Oxoglutarate + CO2 + NADPH + H+ (R00267, EC 1.1.1.42). Catalysed by isocitrate dehydrogenase: SC8F11.26c (SCO7000).
(10) Isocitrate <=> cis-Aconitate. Isocitrate <=> cis-Aconitate + H2O (R01900, EC 4.2.1.3). Catalysed by aconitate hydratase A / 2-methylisocitrate dehydratase: SCBAC1C11.02 (SCO5999).
(11) cis-Aconitate <=> Citrate. Citrate <=> cis-Aconitate + H2O (R01325, EC 4.2.1.3). Catalysed by aconitate hydratase A / 2-methylisocitrate dehydratase: SCBAC1C11.02.
(12) Citrate <=> (3S)-Citryl-CoA. Reaction R01322. No gene is listed for this step.
(13) (3S)-Citryl-CoA <=> Oxaloacetate + Acetyl-CoA. Reaction R00354. No gene is listed for this step.

## Reductive pentose phosphate cycle (Calvin cycle) (module M00165, partly present)
(1) CO2 + D-Ribulose 1,5-bisphosphate <=> 3-Phospho-D-glycerate. Reaction R00024. No gene is listed for this step.
(2) 3-Phospho-D-glycerate <=> 3-Phospho-D-glyceroyl phosphate. ATP + 3-Phospho-D-glycerate <=> ADP + 3-Phospho-D-glyceroyl phosphate (R01512, EC 2.7.2.3). Catalysed by phosphoglycerate kinase: SCC54.06c (SCO1946).
(3) 3-Phospho-D-glyceroyl phosphate <=> D-Glyceraldehyde 3-phosphate. D-Glyceraldehyde 3-phosphate + Orthophosphate + NAD+ <=> 3-Phospho-D-glyceroyl phosphate + NADH + H+ (R01061, EC 1.2.1.12). Catalysed by glyceraldehyde 3-phosphate dehydrogenase (phosphorylating): SCC54.07c (SCO1947), SC4G1.06c (SCO7040), SCBAC25F8.03c (SCO7511).
(4) D-Glyceraldehyde 3-phosphate <=> Glycerone phosphate (R01015, EC 5.3.1.1). Catalysed by triosephosphate isomerase (TIM): SCF55.02c (SCO0578), tpiA (SCO1945).
(5) D-Glyceraldehyde 3-phosphate + Glycerone phosphate <=> D-Fructose 1,6-bisphosphate. D-Fructose 1,6-bisphosphate <=> Glycerone phosphate + D-Glyceraldehyde 3-phosphate (R01068, EC 4.1.2.13). Catalysed by fructose-bisphosphate aldolase, class II: SCH10.27c (SCO3649), agaY (SCO5852).
(6) D-Fructose 1,6-bisphosphate <=> D-Fructose 6-phosphate. D-Fructose 1,6-bisphosphate + H2O <=> D-Fructose 6-phosphate + Orthophosphate (R00762, EC 3.1.3.11). Catalysed by fructose-1,6-bisphosphatase II: SCK7.20c (SCO5047).
(7) D-Fructose 6-phosphate + D-Glyceraldehyde 3-phosphate <=> D-Erythrose 4-phosphate + D-Xylulose 5-phosphate. Reaction R01067 (tktA1, tktA2, tktB), as in step 8 of module M00004.
(8) D-Erythrose 4-phosphate + Glycerone phosphate <=> Sedoheptulose 1,7-bisphosphate. Sedoheptulose 1,7-bisphosphate <=> Glycerone phosphate + D-Erythrose 4-phosphate (R01829, EC 4.1.2.13). Catalysed by fructose-bisphosphate aldolase, class II: SCH10.27c, agaY.
(9) From the product of step 7: D-Erythrose 4-phosphate + D-Fructose 6-phosphate <=> Sedoheptulose 7-phosphate + D-Glyceraldehyde 3-phosphate. Reaction R08575 (tal2, tal1), as in step 7 of module M00004.
(10) From the product of step 8: Sedoheptulose 1,7-bisphosphate <=> Sedoheptulose 7-phosphate. Reaction R01845. No gene is listed for this step.
(11) Sedoheptulose 7-phosphate + D-Glyceraldehyde 3-phosphate <=> D-Ribose 5-phosphate + D-Xylulose 5-phosphate. Reaction R01641 (tktA1, tktA2, tktB), as in step 6 of module M00004.
(12) D-Ribose 5-phosphate <=> D-Ribulose 5-phosphate. Reaction R01056 (SCF55.03c, 2SCG58.24c, SC8E4.02c), as in step 5 of module M00004.
(13) From the product of step 11: D-Xylulose 5-phosphate <=> D-Ribulose 5-phosphate. Reaction R01529 (SCL6.21c), as in step 4 of module M00004.
(14) D-Ribulose 5-phosphate <=> D-Ribulose 1,5-bisphosphate. Reaction R01523. No gene is listed for this step.

## Lysine degradation, bacteria, L-lysine => glutarate => succinate/acetyl-CoA (module M00957, partly present)
(1) L-Lysine <=> 5-Aminopentanamide. L-Lysine + Oxygen <=> 5-Aminopentanamide + CO2 + H2O (R00449, EC 1.13.12.2). Catalysed by lysine 2-monooxygenase: SCL6.11c (SCO1454).
(2) 5-Aminopentanamide <=> 5-Aminopentanoate. 5-Aminopentanamide + H2O <=> 5-Aminopentanoate + Ammonia (R02273, EC 3.5.1.30). Catalysed by 5-aminopentanamidase: SCL6.12c (SCO1455).
(3) 5-Aminopentanoate <=> 5-Oxopentanoate. 5-Aminopentanoate + 2-Oxoglutarate <=> 5-Oxopentanoate + L-Glutamate (R02274, EC 2.6.1.48). Catalysed by 4-aminobutyrate aminotransferase / (S)-3-amino-2-methylpropionate transaminase / 5-aminovalerate transaminase: gabT (SCO5676).
(4) 5-Oxopentanoate <=> Glutarate. 5-Oxopentanoate + NAD+ + H2O <=> Glutarate + NADH + H+ (R02401, EC 1.2.1.20). Catalysed by succinate-semialdehyde dehydrogenase / glutarate-semialdehyde dehydrogenase: 2SCG58.04 (SCO1204), SCD63.12 (SCO4780), SC4G1.01 (SCO7035).
(5) Glutarate + 2-Oxoglutarate <=> (S)-2-Hydroxyglutarate + Succinate. Reaction R12216. No gene is listed for this step.
(6) (S)-2-Hydroxyglutarate <=> 2-Oxoglutarate. (S)-2-Hydroxyglutarate + Quinone <=> 2-Oxoglutarate + Hydroquinone (R12217, EC 1.1.5.13). Catalysed by (S)-2-hydroxyglutarate dehydrogenase: SCD17A.05c (SCO4113).
(7) From the product of step 4: Glutarate <=> Glutaryl-CoA. Reaction R13035. No gene is listed for this step.
(8) Glutaryl-CoA <=> Crotonoyl-CoA. Glutaryl-CoA + Electron-transferring flavoprotein <=> Crotonoyl-CoA + Reduced electron-transferring flavoprotein + CO2 (R02488, EC 1.3.8.6). Catalysed by glutaryl-CoA dehydrogenase: 2SCI34.03c (SCO1750).
(9) Crotonoyl-CoA <=> (S)-3-Hydroxybutanoyl-CoA. (S)-3-Hydroxybutanoyl-CoA <=> Crotonoyl-CoA + H2O (R03026, EC 4.2.1.17). Catalysed by enoyl-CoA hydratase: SC3D11.16 (SCO5459); 3-hydroxyacyl-CoA dehydrogenase / enoyl-CoA hydratase / 3-hydroxybutyryl-CoA epimerase: SC5F2A.15 (SCO6732), SC6A5.38 (SCO6789).
(10) (S)-3-Hydroxybutanoyl-CoA <=> Acetoacetyl-CoA. (S)-3-Hydroxybutanoyl-CoA + NAD+ <=> Acetoacetyl-CoA + NADH + H+ (R01975, EC 1.1.1.35). Catalysed by 3-hydroxyacyl-CoA dehydrogenase / enoyl-CoA hydratase / 3-hydroxybutyryl-CoA epimerase: SC5F2A.15, SC6A5.38.
(11) Acetoacetyl-CoA <=> Acetyl-CoA. 2 Acetyl-CoA <=> CoA + Acetoacetyl-CoA (R00238, EC 2.3.1.16, 2.3.1.9). Catalysed by acetyl-CoA C-acetyltransferase: SCE25.20 (SCO3079), SCD35.09 (SCO4502), SC8F4.03 (SCO5399), SC5F2A.14 (SCO6731), SC6A5.37 (SCO6788); acetyl-CoA acyltransferase: 2SCG61.06c (SCO1324), SC1C3.15c (SCO6027).

## Phenylacetate degradation, phenylaxetate => acetyl-CoA/succinyl-CoA (module M00878, partly present)
(1) Phenylacetic acid <=> Phenylacetyl-CoA. ATP + Phenylacetic acid + CoA <=> AMP + Diphosphate + Phenylacetyl-CoA (R02539, EC 6.2.1.30). Catalysed by phenylacetate-CoA ligase: SCBAC17A6.02c (SCO7469).
(2) Phenylacetyl-CoA <=> 2-(1,2-Epoxy-1,2-dihydrophenyl)acetyl-CoA. Phenylacetyl-CoA + Oxygen + NADPH + H+ <=> 2-(1,2-Epoxy-1,2-dihydrophenyl)acetyl-CoA + H2O + NADP+ (R09838, EC 1.14.13.149). Catalysed by ring-1,2-phenylacetyl-CoA epoxidase subunit PaaA: SCBAC17A6.04 (SCO7471); ring-1,2-phenylacetyl-CoA epoxidase subunit PaaB: SCBAC17A6.05 (SCO7472); ring-1,2-phenylacetyl-CoA epoxidase subunit PaaC: SCBAC17A6.06 (SCO7473); ring-1,2-phenylacetyl-CoA epoxidase subunit PaaD: SCBAC17A6.07 (SCO7474); ring-1,2-phenylacetyl-CoA epoxidase subunit PaaE: SCBAC17A6.08 (SCO7475).
(3) 2-(1,2-Epoxy-1,2-dihydrophenyl)acetyl-CoA <=> 2-Oxepin-2(3H)-ylideneacetyl-CoA (R09837, EC 5.3.3.18). Catalysed by 2-(1,2-epoxy-1,2-dihydrophenyl)acetyl-CoA isomerase: SCO5144.
(4) 2-Oxepin-2(3H)-ylideneacetyl-CoA <=> 3-Oxo-5,6-dehydrosuberyl-CoA semialdehyde. Reaction R09836. No gene is listed for this step.
(5) 3-Oxo-5,6-dehydrosuberyl-CoA semialdehyde <=> 3-Oxo-5,6-dehydrosuberyl-CoA. Reaction R09820. No gene is listed for this step.
(6) 3-Oxo-5,6-dehydrosuberyl-CoA <=> 5-Carboxy-2-pentenoyl-CoA. 3-Oxo-5,6-dehydrosuberyl-CoA + CoA <=> 5-Carboxy-2-pentenoyl-CoA + Acetyl-CoA (R09839, EC 2.3.1.223). Catalysed by 2-(1,2-epoxy-1,2-dihydrophenyl)acetyl-CoA isomerase: SCO5144.
(7) 5-Carboxy-2-pentenoyl-CoA <=> (3S)-3-Hydroxyadipyl-CoA. 5-Carboxy-2-pentenoyl-CoA + H2O <=> (3S)-3-Hydroxyadipyl-CoA (R06942, EC 4.2.1.17). Catalysed by enoyl-CoA hydratase: SC3D11.16; 3-hydroxyacyl-CoA dehydrogenase / enoyl-CoA hydratase / 3-hydroxybutyryl-CoA epimerase: SC5F2A.15, SC6A5.38.
(8) (3S)-3-Hydroxyadipyl-CoA <=> 3-Oxoadipyl-CoA. (3S)-3-Hydroxyadipyl-CoA + NAD+ <=> 3-Oxoadipyl-CoA + NADH + H+ (R06941, EC 1.1.1.157, 1.1.1.35). Catalysed by 3-hydroxybutyryl-CoA dehydrogenase: SCBAC19F3.11 (SCO0984), SCI35.13 (SCO1591), SCH69.04c (SCO3834), 2SC6G5.29 (SCO5385), SC9C7.11c (SCO6475); 3-hydroxyacyl-CoA dehydrogenase / enoyl-CoA hydratase / 3-hydroxybutyryl-CoA epimerase: SC5F2A.15, SC6A5.38.
(9) 3-Oxoadipyl-CoA <=> Succinyl-CoA. Succinyl-CoA + Acetyl-CoA <=> CoA + 3-Oxoadipyl-CoA (R00829, EC 2.3.1.16). Catalysed by acetyl-CoA acyltransferase: 2SCG61.06c, SC1C3.15c.

## F420 biosynthesis, archaea (module M00378, partly present)
(1) 5-Amino-6-(1-D-ribitylamino)uracil <=> 5-Amino-5-(4-hydroxybenzyl)-6-(D-ribitylimino)-5,6-dihydrouracil. 5-Amino-6-(1-D-ribitylamino)uracil + L-Tyrosine + S-Adenosyl-L-methionine <=> 5-Amino-5-(4-hydroxybenzyl)-6-(D-ribitylimino)-5,6-dihydrouracil + Iminoglycine + L-Methionine + 5'-Deoxyadenosine (R12161, EC 2.5.1.147). Catalysed by FO synthase: SCD6.07 (SCO4429).
(2) 5-Amino-5-(4-hydroxybenzyl)-6-(D-ribitylimino)-5,6-dihydrouracil <=> 7,8-Didemethyl-8-hydroxy-5-deazariboflavin. 5-Amino-5-(4-hydroxybenzyl)-6-(D-ribitylimino)-5,6-dihydrouracil + S-Adenosyl-L-methionine <=> 7,8-Didemethyl-8-hydroxy-5-deazariboflavin + Ammonia + L-Methionine + 5'-Deoxyadenosine (R12162, EC 4.3.1.32). Catalysed by FO synthase: SCD6.07.
(3) New starting compound: (2S)-2-Phospholactate <=> (2S)-Lactyl-2-diphospho-5'-guanosine. (2S)-2-Phospholactate + GTP <=> (2S)-Lactyl-2-diphospho-5'-guanosine + Diphosphate (R09397, EC 2.7.7.68). Catalysed by 2-phospho-L-lactate/phosphoenolpyruvate guanylyltransferase: SC7A1.01c (SCO5557a).
(4) (2S)-Lactyl-2-diphospho-5'-guanosine + 7,8-Didemethyl-8-hydroxy-5-deazariboflavin <=> Coenzyme F420-0. 7,8-Didemethyl-8-hydroxy-5-deazariboflavin + (2S)-Lactyl-2-diphospho-5'-guanosine <=> Coenzyme F420-0 + GMP (R09398, EC 2.7.8.28). Catalysed by LPPG:FO 2-phospho-L-lactate transferase: SCE34.17 (SCO3036).
(5) Coenzyme F420-0 <=> Coenzyme F420-1. Coenzyme F420-0 + GTP + L-Glutamate <=> Coenzyme F420-1 + GDP + Orthophosphate (R09399, EC 6.3.2.31). Catalysed by dehydro coenzyme F420 reductase / coenzyme F420-0:L-glutamate ligase / coenzyme F420-1:gamma-L-glutamate ligase: SCE34.18 (SCO3037).
(6) Coenzyme F420-1 <=> Coenzyme F420. Coenzyme F420-1 + GTP + L-Glutamate <=> Coenzyme F420 + GDP + Orthophosphate (R09400, EC 6.3.2.34). Catalysed by dehydro coenzyme F420 reductase / coenzyme F420-0:L-glutamate ligase / coenzyme F420-1:gamma-L-glutamate ligase: SCE34.18.

## Xylene degradation, xylene => methylbenzoate (module M00537, partly present)
(1) p-Xylene <=> 4-Methylbenzyl alcohol. Reaction R05288. No gene is listed for this step.
(2) 4-Methylbenzyl alcohol <=> p-Tolualdehyde. 4-Methylbenzyl alcohol + NAD+ <=> p-Tolualdehyde + NADH + H+ (R05282, EC 1.1.1.90). Catalysed by aryl-alcohol dehydrogenase: SC9B5.09 (SCO6442), SC6A5.31c (SCO6782).
(3) p-Tolualdehyde <=> Toluate. p-Tolualdehyde + NADP+ + H2O <=> Toluate + NADPH + H+ (R05289, EC 1.2.1.28). Catalysed by benzaldehyde dehydrogenase (NAD): SC6D11.32c (SCO7436).
(4) New starting compound: o-Xylene <=> 2-Methylbenzyl alcohol. Reaction R05442. No gene is listed for this step.
(5) 2-Methylbenzyl alcohol <=> 2-Methylbenzaldehyde. 2-Methylbenzyl alcohol + NAD+ <=> 2-Methylbenzaldehyde + NADH + H+ (R05348, EC 1.1.1.90). Catalysed by aryl-alcohol dehydrogenase: SC9B5.09, SC6A5.31c.
(6) 2-Methylbenzaldehyde <=> o-Toluate. 2-Methylbenzaldehyde + NADP+ + H2O <=> o-Toluate + NADPH + H+ (R05663, EC 1.2.1.28). Catalysed by benzaldehyde dehydrogenase (NAD): SC6D11.32c.
(7) New starting compound: m-Xylene <=> 3-Methylbenzyl alcohol. Reaction R05443. No gene is listed for this step.
(8) 3-Methylbenzyl alcohol <=> 3-Methylbenzaldehyde. 3-Methylbenzyl alcohol + NAD+ <=> 3-Methylbenzaldehyde + NADH + H+ (R05347, EC 1.1.1.90). Catalysed by aryl-alcohol dehydrogenase: SC9B5.09, SC6A5.31c.
(9) 3-Methylbenzaldehyde <=> m-Methylbenzoate. 3-Methylbenzaldehyde + NADP+ + H2O <=> m-Methylbenzoate + NADPH + H+ (R05664, EC 1.2.1.28). Catalysed by benzaldehyde dehydrogenase (NAD): SC6D11.32c.

## Trans-cinnamate degradation, trans-cinnamate => acetyl-CoA (module M00545, partly present)
(1) trans-Cinnamate <=> cis-3-(3-Carboxyethenyl)-3,5-cyclohexadiene-1,2-diol. trans-Cinnamate + Oxygen + NADH + H+ <=> cis-3-(3-Carboxyethenyl)-3,5-cyclohexadiene-1,2-diol + NAD+ (R06783, EC 1.14.12.19). Catalysed by 3-phenylpropionate/trans-cinnamate dioxygenase ferredoxin reductase component: SC2C1A.02c (SCO2106), SC7A8.08c (SCO2469), SC4B10.18c (SCO7117); 3-phenylpropionate/trans-cinnamate dioxygenase ferredoxin component: SCC22.05c (SCO1923).
(2) cis-3-(3-Carboxyethenyl)-3,5-cyclohexadiene-1,2-diol <=> trans-2,3-Dihydroxycinnamate. Reaction R06785. No gene is listed for this step.
(3) From the substrate of step 1: trans-Cinnamate => trans-3-Hydroxycinnamate. Reaction R06781. No gene is listed for this step.
(4) trans-3-Hydroxycinnamate <=> trans-2,3-Dihydroxycinnamate. trans-3-Hydroxycinnamate + Oxygen + NADH + H+ <=> trans-2,3-Dihydroxycinnamate + H2O + NAD+ (R06787, EC 1.14.13.127). Catalysed by 3-(3-hydroxy-phenyl)propionate hydroxylase: SC4H8.12c (SCO5773).
(5) trans-2,3-Dihydroxycinnamate <=> 2-Hydroxy-6-ketononatrienedioate. Reaction R06788. No gene is listed for this step.
(6) 2-Hydroxy-6-ketononatrienedioate <=> 2-Hydroxy-2,4-pentadienoate. Reaction R06789. No gene is listed for this step.
(7) 2-Hydroxy-2,4-pentadienoate <=> 4-Hydroxy-2-oxopentanoate. 2-Hydroxy-2,4-pentadienoate + H2O <=> 4-Hydroxy-2-oxopentanoate (R02601, EC 4.2.1.80). Catalysed by 2-keto-4-pentenoate hydratase: SCP1.299, SCP1.55c.
(8) 4-Hydroxy-2-oxopentanoate <=> Acetaldehyde. Acetaldehyde + Pyruvate <=> 4-Hydroxy-2-oxopentanoate (R00750, EC 4.1.3.39). Catalysed by 4-hydroxy 2-oxovalerate aldolase: SCP1.301, SCP1.53c.
(9) Acetaldehyde <=> Acetyl-CoA. Acetaldehyde + CoA + NAD+ <=> Acetyl-CoA + NADH + H+ (R00228, EC 1.2.1.10). Catalysed by acetaldehyde dehydrogenase: SCP1.300, SCP1.54c.

## Lysine degradation, bacteria, L-lysine => succinate (module M00956, partly present)
(1) L-Lysine <=> Cadaverine. L-Lysine <=> Cadaverine + CO2 (R00462, EC 4.1.1.18). Catalysed by lysine decarboxylase: SCC105.13 (SCO2782).
(2) Cadaverine <=> 5-Aminopentanal. Cadaverine + 2-Oxoglutarate <=> 5-Aminopentanal + L-Glutamate (R12214, EC 2.6.1.82). Catalysed by putrescine aminotransferase: 2SCG18.31c (SCO1284).
(3) 5-Aminopentanal <=> 5-Aminopentanoate. Reaction R12215. No gene is listed for this step.
(4) 5-Aminopentanoate <=> 5-Oxopentanoate. Reaction R02274 (gabT), as in step 3 of module M00957.
(5) 5-Oxopentanoate <=> Glutarate. Reaction R02401 (2SCG58.04, SCD63.12, SC4G1.01), as in step 4 of module M00957.
(6) Glutarate + 2-Oxoglutarate <=> (S)-2-Hydroxyglutarate + Succinate. Reaction R12216. No gene is listed for this step.
(7) (S)-2-Hydroxyglutarate <=> 2-Oxoglutarate. Reaction R12217 (SCD17A.05c), as in step 6 of module M00957.

## Semi-phosphorylative Entner-Doudoroff pathway, gluconate => glycerate-3P (module M00308, partly present)
(1) D-Gluconic acid <=> 2-Dehydro-3-deoxy-D-gluconate. Reaction R01538. No gene is listed for this step.
(2) 2-Dehydro-3-deoxy-D-gluconate <=> 2-Dehydro-3-deoxy-6-phospho-D-gluconate. ATP + 2-Dehydro-3-deoxy-D-gluconate <=> ADP + 2-Dehydro-3-deoxy-6-phospho-D-gluconate (R01541, EC 2.7.1.45). Catalysed by 2-dehydro-3-deoxygluconokinase: SCM2.04c (SCO0851), SCE65.10c (SCO3474), SCE65.30c (SCO3494), 2SCK36.11 (SCO4988).
